Organism: Bos taurus
Category: Metabolic

Description:
A triglyceride (TG, triacylglycerol, TAG, or triacylglyceride) is an ester derived from glycerol and three fatty acids. Triglycerides are the main constituents of body fat in humans and other animals, as well as vegetable fat. They are also present in the blood to enable the bidirectional transference of adipose fat and blood glucose from the liver, and are a major component of human skin oils (Wikipedia). De novo biosynthesis of triglycerides is also known as the phosphatidic acid pathway, and it is mainly associated with the liver and adipose tissue. All membrane-localized enzymes are coloured dark green in the image. First, dihydroxyacetone phosphate (or glycerone phosphate) from glycolysis is used by the cytosolic enzyme glycerol-3-phosphate dehydrogenase [NAD(+)] to synthesize sn-glycerol 3-phosphate. Second, the mitochondrial outer membrane enzyme glycerol-3-phosphate acyltransferase esterifies an acyl-group to the sn-1 position of sn-glycerol 3-phosphate to form 1-acyl-sn-glycerol 3-phosphate (lysophosphatidic acid or LPA). The next three steps are localized to the endoplasmic reticulum membrane. The enzyme 1-acyl-sn-glycerol-3-phosphate acyltransferase converts LPA into phosphatidic acid (1,2-diacyl-sn-glycerol 3-phosphate) by esterifying an acyl-group to the sn-2 position of the glycerol backbone. Next, magnesium-dependent phosphatidate phosphatase catalyzes the conversion of phosphatidic acid into diacylglycerol. Last, the enzyme diacylglycerol O-acyltransferase synthesizes triacylglycerol from diacylglycerol and a fatty acyl-CoA.

Reactions and transport:
1. NADH + Dihydroxyacetone phosphate + Hydrogen Ion => NAD + Glycerol 3-phosphate; catalysed by Glycerol-3-phosphate dehydrogenase [NAD(+)], cytoplasmic (GPD1)
2. Anteisopentacosanoyl-CoA + Glycerol 3-phosphate => Coenzyme A + LPA(a-25:0/0:0); catalysed by Dihydroxyacetone phosphate acyltransferase (GNPAT)
3. Transport: LPA(a-25:0/0:0) [Mitochondrial Outer Membrane] => LPA(a-25:0/0:0) [Endoplasmic Reticulum Membrane]
4. LPA(a-25:0/0:0) + Isooctadecanoyl-CoA => Coenzyme A + PA(a-25:0/i-18:0); catalysed by 1-acyl-sn-glycerol-3-phosphate acyltransferase alpha (AGPAT1)
5. PA(a-25:0/i-18:0) + Water => DG(a-25:0/i-18:0/0:0) + Phosphate; catalysed by Lipin 1 (LPIN1)
6. Isodocosanoyl-CoA + DG(a-25:0/i-18:0/0:0) => Coenzyme A + TG(a-25:0/i-18:0/i-22:0); catalysed by Diacylglycerol O-acyltransferase 1 (DGAT1)

Linked pathways:
Glycolysis via Dihydroxyacetone phosphate

Proteins:
Glycerol-3-phosphate dehydrogenase [NAD(+)], cytoplasmic (GPD1, Q5EA88); Dihydroxyacetone phosphate acyltransferase (GNPAT, A4IF87); Lipin 1 (LPIN1, E1BPE8); Diacylglycerol O-acyltransferase 1 (DGAT1, Q8MK44); 1-acyl-sn-glycerol-3-phosphate acyltransferase alpha (AGPAT1, Q95JH2)

Metabolites:
Anteisopentacosanoyl-CoA; Coenzyme A; DG(a-25:0/i-18:0/0:0); Dihydroxyacetone phosphate; Glycerol 3-phosphate; Hydrogen Ion; Isodocosanoyl-CoA; Isooctadecanoyl-CoA; LPA(a-25:0/0:0); NAD; NADH; PA(a-25:0/i-18:0); Phosphate; TG(a-25:0/i-18:0/i-22:0); Water

Pathway: De Novo Triacylglycerol Biosynthesis TG(a-25:0/i-18:0/i-22:0) (SMP0110927, PW111970)